One subsystem of AGORA2 Helicobacter pylori NQ1707, a genome-scale metabolic model of Helicobacter pylori NQ1707, version 2.01: 12 reactions and 8 genes.
Reactions are grouped by the subsystem they have in other AGORA2 strains.

reaction | equation | compartment | EC | gene rule | PMID
hydroxycinnamoyl-CoA:anthocyanidin 3,5-diglucoside 5-O-glucoside-6-O-hydroxycinnamoyltransferase | Caffeoyl-CoA + Pelargonidin 3,5-di-beta-D-glucoside ⇌ CoA + H+ + Pelargonidin 3-glucoside 5-caffeoylglucoside | cytoplasm | - | HPNQ1707_RS04645 | -
hydroxycinnamoyl-CoA:anthocyanidin 3,5-diglucoside 5-O-glucoside-6-O-hydroxycinnamoyltransferase | Caffeoyl-CoA + Delphinidin 3,5-diglucoside ⇌ CoA + Delphinidin 3-glucoside 5-caffoyl-glucoside + H+ | cytoplasm | - | HPNQ1707_RS04645 | -
hydroxycinnamoyl-CoA:anthocyanidin 3,5-diglucoside 5-O-glucoside-6-O-hydroxycinnamoyltransferase | 4-coumaroyl-CoA(4-) + Pelargonidin 3,5-di-beta-D-glucoside ⇌ Pelargonidin 3-O-beta-D-glucoside 5-O-(6-coumaroyl-beta-D-glucoside) + CoA | cytoplasm | - | HPNQ1707_RS04645 | -
hydroxycinnamoyl-CoA:anthocyanidin 3,5-diglucoside 5-O-glucoside-6-O-hydroxycinnamoyltransferase | 4-coumaroyl-CoA(4-) + Delphinidin 3,5-diglucoside ⇌ Delphinidin 3-O-beta-D-glucoside 5-O-(6-coumaroyl-beta-D-glucoside) + CoA | cytoplasm | - | HPNQ1707_RS04645 | -
hydroxycinnamoyl-CoA:anthocyanidin 3,5-diglucoside 5-O-glucoside-6-O-hydroxycinnamoyltransferase | Caffeoyl-CoA + Cyanin ⇌ Cyanidin 3-glucoside 5-caffeoylglucoside + CoA + H+ | cytoplasm | - | HPNQ1707_RS04645 | -
hydroxycinnamoyl-CoA:anthocyanidin 3,5-diglucoside 5-O-glucoside-6-O-hydroxycinnamoyltransferase | 4-coumaroyl-CoA(4-) + Cyanin ⇌ Cyanidin 3-O-beta-D-glucoside 5-O-(6-coumaroyl-beta-D-glucoside) + CoA | cytoplasm | - | HPNQ1707_RS04645 | -
Malonyl-CoA:anthranilate N-malonyltransferase | anthranilate + Malonyl-CoA ⇌ CoA + N-Malonylanthranilate | cytoplasm | - | HPNQ1707_RS00265 or WP_000608586.1 | -
S-adenosyl-L-methionine:16-methoxy-2,3-dihydro-3-hydroxytabersonine N-methyltransferase | 16-Methoxy-2,3-dihydro-3-hydroxytabersonine + S-Adenosyl-L-methionine ⇌ S-Adenosyl-L-homocysteine + Deacetoxyvindoline + H+ | cytoplasm | - | WP_000062730.1 or HPNQ1707_RS00990 | -
S-Adenosyl-L-methionine:5,7,4-trihydroxyflavone 4-O-methyltransferase | S-Adenosyl-L-methionine + Apigenin ⇌ Acacetin + S-Adenosyl-L-homocysteine + H+ | cytoplasm | - | HPNQ1707_RS00540 | -
(R)-mandelate:NAD+ 2-oxidoreductase | NAD+ + (R)-Mandelate ⇌ Benzoylformate + H+ + NADH | cytoplasm | - | WP_000860948.1 or HPNQ1707_RS07380 | -
(R)-(+)-Citronellal:NAD+ Oxidoreductase | H2O + NAD+ + (R)-(+)-Citronellal ⇌ Citronellate + 2 H+ + NADH | cytoplasm | - | WP_000860948.1 or HPNQ1707_RS07380 | -
(S)-(-)-Citronellal:NAD+ Oxidoreductase | H2O + NAD+ + (S)-3,7-Dimethyloct-6-enal ⇌ Citronellate + 2 H+ + NADH | cytoplasm | - | HPNQ1707_RS07380 or WP_000860948.1 | -

Subsystem: Flavonoid, isoflavonoid, and polyphenol metabolism